One subsystem of Path2Models BMID000000140743, a genome-scale metabolic model of Cellulomonas flavigena (strain ATCC 482 / DSM 20109 / NCIB 8073 / NRS 134): 30 reactions and 37 genes.
The model assigns no subsystems; reactions are grouped by the KEGG pathway of their KEGG reaction, so a group may be only a fragment of its pathway. Arrows are two-way because the pipeline did not curate directions.

- H2O + D-glyceraldehyde 3-phosphate + L-tryptophan zwitterion <-> L-serine + (1S,2R)-1-C-(indol-3-yl)glycerol 3-phosphate(2-) in the intracellular. L-serine hydro-lyase [adding 1-C-(indol-3-yl)glycerol 3-phosphate; L-tryptophan and glyceraldehyde-3-phosphate-forming] (EC 4.2.1.20), encoded by Cfla_1633 or Cfla_1984 or Cfla_1985 or MetaCyc_GHDJ_2018_MONOMER or MetaCyc_GHDJ_1657_MONOMER or MetaCyc_GHDJ_2017_MONOMER.
- indole + D-glyceraldehyde 3-phosphate <-> (1S,2R)-1-C-(indol-3-yl)glycerol 3-phosphate(2-) in the intracellular. (1S,2R)-1-C-(indol-3-yl)glycerol 3-phosphate D-glyceraldehyde-3-phosphate-lyase (EC 4.1.2.8, 4.2.1.20), encoded by Cfla_1984 or MetaCyc_GHDJ_2018_MONOMER or MetaCyc_GHDJ_1657_MONOMER or MetaCyc_GHDJ_2017_MONOMER.
- H(+) + 1-(2-carboxylatophenylamino)-1-deoxy-D-ribulose 5-phosphate(3-) <-> CO(2) + H2O + (1S,2R)-1-C-(indol-3-yl)glycerol 3-phosphate(2-) in the intracellular. 1-(2-Carboxyphenylamino)-1-deoxy-D-ribulose-5-phosphate carboxy-lyase(cyclizing) (EC 4.1.1.48), encoded by Cfla_1986 or MetaCyc_GHDJ_2019_MONOMER.
- H(+) + prephenate <-> CO(2) + H2O + keto-phenylpyruvate in the intracellular. prephenate hydro-lyase (decarboxylating; phenylpyruvate-forming) (EC 1.3.1.12, 4.2.1.51, 4.2.1.91), encoded by Cfla_3187 or MetaCyc_GHDJ_3241_MONOMER.
- H(+) + L-arogenate(1-) <-> CO(2) + H2O + L-phenylalanine in the intracellular. L-arogenate hydro-lyase (decarboxylating; L-phenylalanine-forming) (EC 4.2.1.51, 4.2.1.91), encoded by Cfla_3187.
- prephenate + NAD(+) <-> NADH(2-) + CO(2) + 3-(4-hydroxyphenyl)pyruvate in the intracellular. Prephenate:NAD+ oxidoreductase(decarboxylating) (EC 1.3.1.12, 1.3.1.43, 1.3.1.52), encoded by Cfla_1927 or MetaCyc_GHDJ_1959_MONOMER.
- 2-oxoglutarate + L-tyrosine zwitterion <-> 3-(4-hydroxyphenyl)pyruvate + L-glutamate in the intracellular. L-tyrosine:2-oxoglutarate aminotransferase (EC 2.6.1.1, 2.6.1.5, 2.6.1.57, 2.6.1.9), encoded by Cfla_1613 or Cfla_3395.
- CO(2) + 3-(4-hydroxyphenyl)pyruvate + NADPH <-> NADP(+) + prephenate in the intracellular. Prephenate:NADP+ oxidoreductase(decarboxylating) (EC 1.3.1.13, 1.3.1.43), encoded by Cfla_1927 or MetaCyc_GHDJ_1959_MONOMER.
- H(+) + NADPH + 3-Dehydroshikimate <-> NADP(+) + shikimate in the intracellular. Shikimate:NADP+ 3-oxidoreductase (EC 1.1.1.25, 1.1.1.282), encoded by Cfla_1821 or MetaCyc_GHDJ_1852_MONOMER.
- H(+) + 3-phosphoshikimate + ADP <-> ATP + shikimate in the intracellular. ATP:shikimate 3-phosphotransferase (EC 2.7.1.71), encoded by Cfla_1834 or MetaCyc_GHDJ_1865_MONOMER.
- 3-Dehydroshikimate + pyrroloquinoline quinol(3-) <-> pyrroloquinoline quinone + shikimate in the intracellular. Shikimate:pyrroloquinoline-quinone 3-oxidoreductase (EC 1.1.5.8, 1.1.99.25), encoded by Cfla_1821.
- H(+) + NADH(2-) + 3-Dehydroshikimate <-> shikimate + NAD(+) in the intracellular. shikimate:NAD+ 3-oxidoreductase (EC 1.1.1.-, 1.1.1.25, 1.1.1.282), encoded by Cfla_1821.
- H2O + NAD(+) + L-phenylalanine <-> H(+) + NADH(2-) + NH4(+) + keto-phenylpyruvate in the intracellular. L-phenylalanine:NAD+ oxidoreductase (deaminating) (EC 1.4.1.20, 1.4.1.9), encoded by Cfla_1613 or Cfla_3395.
- H(+) + anthranilate + H2O + pyruvate <-> NH4(+) + chorismate(2-) in the intracellular. chorismate pyruvate-lyase (amino-accepting; anthranilate-forming) (EC 4.1.3.27), encoded by Cfla_1992.
- chorismate(2-) + phosphate <-> 5-O-(1-carboxylatovinyl)-3-phosphonatoshikimate in the intracellular. 5-O-(1-Carboxyvinyl)-3-phosphoshikimate phosphate-lyase (chorismate-forming) (EC 4.2.3.5), encoded by Cfla_1833 or MetaCyc_GHDJ_1864_MONOMER.
- 3-phosphoshikimate + phosphoenolpyruvate <-> 5-O-(1-carboxylatovinyl)-3-phosphonatoshikimate + phosphate in the intracellular. Phosphoenolpyruvate:3-phosphoshikimate 5-O-(1-carboxyvinyl)-transferase (EC 2.5.1.19), encoded by Cfla_1207 or MetaCyc_GHDJ_1224_MONOMER.
- H(+) + anthranilate + pyruvate + L-glutamate <-> chorismate(2-) + L-glutamine zwitterion in the intracellular. Chorismate pyruvate-lyase (amino-accepting) (EC 4.1.3.27), encoded by Cfla_1992 or MetaCyc_GHDJ_26_MONOMER or MetaCyc_GHDJ_2025_MONOMER.
- chorismate(2-) <-> prephenate in the intracellular. Chorismate pyruvatemutase (EC 5.4.99.5), encoded by Cfla_1396 or MetaCyc_GHDJ_1420_MONOMER.
- H2O + dioxygen + L-phenylalanine <-> NH4(+) + keto-phenylpyruvate + hydrogen peroxide in the intracellular. L-Phenylalanine:oxygen oxidoreductase (deaminating) (EC 1.4.3.2), encoded by Cfla_1613 or Cfla_3395.
- H(+) + H2O + dioxygen + L-tyrosine zwitterion <-> H(+) + NH4(+) + 3-(4-hydroxyphenyl)pyruvate + hydrogen peroxide in the intracellular. L-Tyrosine:oxygen oxidoreductase (deaminating) (EC 1.4.3.2), encoded by Cfla_1613 or Cfla_3395.
- pyruvate + L-tyrosine zwitterion <-> 3-(4-hydroxyphenyl)pyruvate + L-alanine zwitterion in the intracellular. L-tyrosine:pyruvate aminotransferase (EC 2.6.1.58), encoded by Cfla_1613 or Cfla_3395.
- pyruvate + L-phenylalanine <-> keto-phenylpyruvate + L-alanine zwitterion in the intracellular. L-phenylalanine:pyruvate aminotransferase (EC 2.6.1.58), encoded by Cfla_1613 or Cfla_3395.
- 2-oxoglutarate + L-phenylalanine <-> keto-phenylpyruvate + L-glutamate in the intracellular. L-Phenylalanine:2-oxoglutarate aminotransferase (EC 2.6.1.1, 2.6.1.24, 2.6.1.42, 2.6.1.5, 2.6.1.57, 2.6.1.58, 2.6.1.60, 2.6.1.7, 2.6.1.9), encoded by Cfla_1613 or Cfla_3395.
- H2O + L-tryptophan zwitterion <-> indole + L-serine in the intracellular. L-serine hydro-lyase (adding indole; L-tryptophan-forming) (EC 4.2.1.122, 4.2.1.20), encoded by Cfla_1633 or Cfla_1985 or Cfla_1984 or MetaCyc_GHDJ_2018_MONOMER or MetaCyc_GHDJ_1657_MONOMER or MetaCyc_GHDJ_2017_MONOMER.
- H2O + D-erythrose 4-phosphate(2-) + phosphoenolpyruvate <-> 7-phospho-2-dehydro-3-deoxy-D-arabino-heptonate + phosphate in the intracellular. Phosphoenolpyruvate:D-erythrose-4-phosphate C-(1-carboxyvinyl)transferase (phosphate hydrolysing, 2-carboxy-2-oxoethyl-forming) (EC 2.5.1.54, 4.1.2.15), encoded by Cfla_2065 or MetaCyc_GHDJ_2099_MONOMER.
- (-)-3-dehydroquinate + phosphate <-> 7-phospho-2-dehydro-3-deoxy-D-arabino-heptonate in the intracellular. 2-Dehydro-3-deoxy-D-arabino-heptonate 7-phosphate phosphate-lyase (cyclyzing) (EC 4.2.3.4, 4.6.1.3), encoded by Cfla_1835 or MetaCyc_GHDJ_1866_MONOMER.
- anthranilate + 5-phosphoribosyl diphosphate <-> diphosphate(3-) + N-(5-phosphonato-beta-D-ribosyl)anthranilate in the intracellular. N-(5-Phospho-D-ribosyl)anthranilate:pyrophosphate phosphoribosyl-transferase (EC 2.4.2.18), encoded by Cfla_2073 or MetaCyc_GHDJ_2107_MONOMER.
- N-(5-phosphonato-beta-D-ribosyl)anthranilate <-> 1-(2-carboxylatophenylamino)-1-deoxy-D-ribulose 5-phosphate(3-) in the intracellular. N-(5-Phospho-beta-D-ribosyl)anthranilate ketol-isomerase (EC 5.3.1.24), encoded by Cfla_1617 or MetaCyc_GHDJ_1641_MONOMER.
- H2O + 3-Dehydroshikimate <-> (-)-3-dehydroquinate in the intracellular. 3-Dehydroquinate hydro-lyase (EC 4.2.1.10), encoded by Cfla_3464 or MetaCyc_GHDJ_3518_MONOMER.
- 3-Dehydroshikimate <-> H2O + 3,4-dihydroxybenzoate in the intracellular. 3-dehydroshikimate hydro-lyase (EC 4.2.1.118), no gene assigned.

Subsystem: Phenylalanine, tyrosine and tryptophan biosynthesis